AGORA2 Escherichia coli KTE180: Tryptophan metabolism
Organism: Escherichia coli KTE180
18 reactions and 28 genes.

- 5-hydroxy-L-tryptophan + H+ => CO2 + Serotonin in the cytosol. 5-Hydroxy-L-Tryptophan Decarboxy-Lyase (EC 4.1.1.28), encoded by WP_001005584.1 or WKY_RS03415. MetaNetX MNXR95078.
- 5-hydroxykynurenine + H+ => 5-Hydroxykynurenamine + CO2 in the cytosol. 5-Hydroxykynurenamine Decarboxy-Lyase (EC 4.1.1.28), encoded by WP_001005584.1 or WKY_RS03415. MetaNetX MNXR279.
- 2 Acetyl-CoA <=> Acetoacetyl-CoA + CoA in the cytosol. Acetyl Coenzyme A C-Acetyltransferase (EC 2.3.1.9), encoded by (WKY_RS11680 or WKY_RS03960 or WP_000438747.1 or WP_000531977.1) or (WKY_RS12240 or WKY_RS11680 or WKY_RS09210 or WP_000786536.1 or WP_000656017.1 or WKY_RS03960). Rhea 21039; KEGG R00238; MetaNetX MNXR95194.
- chorismate + L-glutamine => anthranilate + L-glutamate + H+ + Pyruvate in the cytosol. anthranilate synthase (EC 4.1.3.27), encoded by 1169404.3.1447_2_5.peg or 1169404.3.1448_1.peg. MetaNetX MNXR32743.
- anthranilate + 5-Phospho-alpha-D-ribose 1-diphosphate => Diphosphate + N-(5-Phospho-D-ribosyl)anthranilate in the cytosol. anthranilate phosphoribosyltransferase (EC 2.4.2.18), encoded by 1169404.3.1447_2_5.peg. MetaNetX MNXR68365.
- N-(5-Phospho-D-ribosyl)anthranilate <=> 1-(2-Carboxyphenylamino)-1-deoxy-D-ribulose 5-phosphate in the cytosol. phosphoribosylanthranilate isomerase (EC 5.3.1.24), encoded by 1169404.3.1446_9_6.peg. MetaNetX MNXR4422.
- 1-(2-Carboxyphenylamino)-1-deoxy-D-ribulose 5-phosphate + H+ => C-(3-Indolyl)-glycerol 3-phosphate + CO2 + H2O in the cytosol. indole-3-glycerol-phosphate synthase (EC 4.1.1.48), encoded by 1169404.3.1446_9_6.peg. MetaNetX MNXR3091.
- C-(3-Indolyl)-glycerol 3-phosphate + L-serine => Glyceraldehyde 3-phosphate + H2O + L-tryptophan in the cytosol. tryptophan synthase (indoleglycerol phosphate) (EC 4.2.1.20), encoded by 1169404.3.1444_10.peg or 1169404.3.1445_11.peg. MetaNetX MNXR7565.
- C-(3-Indolyl)-glycerol 3-phosphate <=> Glyceraldehyde 3-phosphate + Indole in the cytosol. (1S,2R)-1-C-(indol-3-yl)glycerol 3-phosphate (EC 4.2.1.20), encoded by (WKY_RS17240 and WKY_RS17245) or WKY_RS22090. MetaNetX MNXR9546.
- Indole + L-serine => H2O + L-tryptophan in the cytosol. tryptophan synthase (indole) (EC 4.2.1.122, 4.2.1.20), encoded by (WKY_RS17240 and WKY_RS17245) or WKY_RS22090.
- H+ + L-tryptophan => CO2 + Tryptamine in the cytosol. L-Tryptophan Decarboxy-Lyase (EC 4.1.1.28), encoded by WKY_RS03415 or WP_001005584.1. Rhea 30342; KEGG R00685; MetaNetX MNXR101250.
- O2 + L-tryptophan => CO2 + H2O + Indole-3-acetamide in the cytosol. Tryptophan 2-monooxygenase (EC 1.13.12.3), no gene assigned. MetaNetX MNXR7538.
- H2O + L-tryptophan => Indole + Ammonium + Pyruvate in the cytosol. Tryptophanase (L-tryptophan) irreversible, no gene assigned.
- chorismate + Ammonium => anthranilate + H2O + H+ + Pyruvate in the cytosol. anthranilate synthase 2 (EC 4.1.3.27), encoded by (WKY_RS17230 and WKY_RS17225) or (WKY_RS22290 or WP_000052170.1). MetaNetX MNXR81688.
- 5-(beta-Formylethyl)-4,6-dihydroxypicolinate + H2O + NADP+ <=> 5-(beta-Carboxyethyl)-4,6-dihydroxypicolinate + 2 H+ + NADPH in the cytosol. 5-(2-Formylethyl)-4,6-dihydroxypicolinate: NADP+ Oxidoreductase, encoded by WP_001289178.1 or WKY_RS06165 or WP_000799949.1.
- 5-(beta-Formylethyl)-4,6-dihydroxypicolinate + H2O + NAD+ <=> 5-(beta-Carboxyethyl)-4,6-dihydroxypicolinate + 2 H+ + NADH in the cytosol. 5-(2-Formylethyl)-4,6-dihydroxypicolinate: NAD+ Oxidoreductase, encoded by WKY_RS06165 or WP_000799949.1 or WP_001289178.1.
- 2 3-hydroxyanthranilate + 4 O2 => Cinnavalininate + 2 Hydrogen peroxide + 4 H+ + 2 superoxide in the cytosol. Catalase (EC 1.11.1.6), encoded by WKY_RS03480 or WKY_RS15030. KEGG R02670.
- cis,cis-2-amino-3-(3-oxoprop-1-enyl)but-2-enedioate + H+ => 2-aminomuconate 6-semialdehyde(1-) + CO2 in the cytosol. Picolinic Acid Decarboxylase (EC 4.1.1.45), encoded by WP_001309803.1. Rhea 16560; KEGG R04323; MetaNetX MNXR102410.

Genes: WP_001005584.1, WKY_RS03415, WKY_RS11680, WKY_RS03960, WP_000438747.1, WP_000531977.1, WKY_RS12240, WKY_RS09210, WP_000786536.1, WP_000656017.1, 1169404.3.1447_2_5.peg, 1169404.3.1448_1.peg, WKY_RS17230, WKY_RS17225, WKY_RS22290, WP_000052170.1, WP_001289178.1, WKY_RS06165, WP_000799949.1, WKY_RS03480, WKY_RS15030, 1169404.3.1446_9_6.peg, WP_001309803.1, 1169404.3.1444_10.peg, 1169404.3.1445_11.peg, WKY_RS17240, WKY_RS17245, WKY_RS22090